formaldehyde oxidation VII (THF pathway) in an organism or community that the file does not name
Subsystem of TRUNC_100 (petemeng/metagenomics-best-practices), a genome-scale metabolic model of an organism or community that the file does not name. It holds 3 reactions and 1 gene.

- Formaldehyde + Tetrahydrofolate => H2O + 5-10-Methylenetetrahydrofolate in the cytosol. formaldehyde thf binding, no gene assigned.
- NADP + 5-10-Methylenetetrahydrofolate <=> NADPH + 5-10-Methenyltetrahydrofolate in the cytosol. 5,10-methylenetetrahydrofolate:NADP+ oxidoreductase (EC 1.5.1.5), encoded by TRUNC_100__k141_31077_36.
- H2O + 5-10-Methenyltetrahydrofolate <=> H+ + 10-Formyltetrahydrofolate in the cytosol. 5,10-Methenyltetrahydrofolate 5-hydrolase(decyclizing) (EC 3.5.4.9), encoded by TRUNC_100__k141_31077_36.